Cardiolipin Biosynthesis CL(8:0/12:0/i-13:0/i-16:0) (SMP0668359)

Organism: Rattus norvegicus
Category: Metabolite Pathway / Metabolic
Propagated by homology from SMP0227361

Summary
Cardiolipin (CL) is an important component of the inner mitochondrial membrane where it constitutes about 20% of the total lipid composition. It is essential for the optimal function of numerous enzymes that are involved in mitochondrial energy metabolism (Wikipedia). Cardiolipin biosynthesis occurs mainly in the mitochondria, but there also exists an alternative synthesis route for CDP-diacylglycerol that takes place in the endoplasmic reticulum. This second route may supplement this pathway. All membrane-localized enzymes are coloured dark green in the image. First, dihydroxyacetone phosphate (or glycerone phosphate) from glycolysis is used by the cytosolic enzyme glycerol-3-phosphate dehydrogenase [NAD(+)] to synthesize sn-glycerol 3-phosphate. Second, the mitochondrial outer membrane enzyme glycerol-3-phosphate acyltransferase esterifies an acyl-group to the sn-1 position of sn-glycerol 3-phosphate to form 1-acyl-sn-glycerol 3-phosphate (lysophosphatidic acid or LPA). Third, the enzyme 1-acyl-sn-glycerol-3-phosphate acyltransferase converts LPA into phosphatidic acid (PA or 1,2-diacyl-sn-glycerol 3-phosphate) by esterifying an acyl-group to the sn-2 position of the glycerol backbone. PA is then transferred to the inner mitochondrial membrane to continue cardiolipin synthesis. Fourth, magnesium-dependent phosphatidate cytidylyltransferase catalyzes the conversion of PA into CDP-diacylglycerol. Fifth, CDP-diacylglycerol--glycerol-3-phosphate 3-phosphatidyltransferase synthesizes phosphatidylglycerophosphate (PGP). Sixth, phosphatidylglycerophosphatase and protein-tyrosine phosphatase dephosphorylates PGP to form phosphatidylglycerol (PG). Last, cardiolipin synthase catalyzes the synthesis of cardiolipin by transferring a phosphatidyl group from a second CDP-diacylglycerol to PG. It requires a divalent metal cation cofactor.

References
PMID 15057822, PMID 22673903, PMID 15489334, PMID 15632090